1737424.0 (lanl/friendlyNets): Thiamine metabolism
Organism: Blautia massiliensis (ex Durand et al. 2017)
9 reactions and 7 genes.
The model file names no subsystems; reactions are grouped by the subsystem or pathway that their identifiers have in BiGG, VMH, KEGG or MetaCyc, so a group may be only a fragment of its pathway.

reaction | equation | compartment | EC | gene rule | PMID
ATP:4-amino-5-hydroxymethyl-2-methylpyrimidine 5-phosphotransferase | Toxopyrimidine + ATP -> 4-Amino-5-phosphomethyl-2-methylpyrimidine + ADP + H+ | cytosol | 2.7.1.49 | UEA30368.1 | -
ATP:4-amino-2-methyl-5-phosphomethylpyrimidine phosphotransferase | ATP + H+ + 4-Amino-5-phosphomethyl-2-methylpyrimidine -> ADP + 4-Amino-2-methyl-5-diphosphomethylpyrimidine | cytosol | 2.7.4.7 | UEA30368.1 | -
2-methyl-4-amino-5-hydroxymethylpyrimidine-diphosphate:4-methyl-5-(2-phosphoethyl)-thiazole 2-methyl-4-aminopyridine-5-methenyltransferase | 4-Methyl-5--2-phosphoethyl-thiazole + 4-Amino-2-methyl-5-diphosphomethylpyrimidine -> Thiamine phosphate + PPi | cytosol | 2.5.1.3 | UEA28440.1 | -
ATP:thiamin-phosphate phosphotransferase | ATP + H+ + Thiamine phosphate -> ADP + TPP | cytosol | 2.7.4.16 | UEA27757.1 | -
thiamine-phosphate diphosphorylase | 2-(2-Carboxy-4-methylthiazol-5-yl)ethyl phosphate + 2 H+ + 4-Amino-2-methyl-5-diphosphomethylpyrimidine -> CO2 + PPi + Thiamine phosphate | cytosol | 2.5.1.3 | UEA28440.1 | -
thiC (gene name) | S-Adenosyl-L-methionine + AIR <-> CO + Formate + L-Methionine + H+ + 4-Amino-5-phosphomethyl-2-methylpyrimidine + 5'-Deoxyadenosine | cytosol | 4.1.99.17 | UEA28336.1 | -
ATP:thiamine diphosphotransferase | Thiamin + ATP -> TPP + AMP + H+ | cytosol | 2.7.6.2 | UEA28249.1 | -
1-Deoxy-D-xylulose-5-phosphate pyruvate-lyase (carboxylating) | Pyruvate + H+ + Glyceraldehyde3-phosphate -> CO2 + 1-deoxy-D-xylulose5-phosphate | cytosol | 2.2.1.7 | UEA27664.1 | -
ATP:4-methyl-5-(2-hydroxyethyl)-thiazole 2-phosphotransferase | 4-Methyl-5--2-hydroxyethyl-thiazole + ATP -> ADP + H+ + 4-Methyl-5--2-phosphoethyl-thiazole | cytosol | 2.7.1.50 | UEA28441.1 | -

Genes: UEA28440.1, UEA30368.1, UEA28249.1, UEA27664.1, UEA28441.1, UEA27757.1, UEA28336.1